# Metabolic pathways - Streptococcus equi subsp. equi 4047 (part 2 of 4)
KEGG pathway seu01100
Organism: Streptococcus equi subsp. equi 4047 (Prokaryotes > Bacteria > Bacilli > Streptococcus)
Projected from a reference pathway through KEGG orthologs, so not all of it need apply to this organism.

## Fatty acid biosynthesis, initiation (module M00082, complete in this genome)
Alternative to steps 3-4: Acetyl-CoA + Malonyl-[acyl-carrier protein] <=> Acetoacetyl-[acp]. Acetyl-CoA + Malonyl-[acyl-carrier protein] <=> Acetoacetyl-[acp] + CoA + CO2 (R10707, EC 2.3.1.180). Catalysed by 3-oxoacyl-[acyl-carrier-protein] synthase III: SEQ_0478.

## dTDP-L-Rha biosynthesis, Glc-1P => dTDP-L-Rha (module M00793, complete in this genome)
1. D-Glucose 1-phosphate <=> dTDP-glucose. dTTP + D-Glucose 1-phosphate <=> Diphosphate + dTDP-glucose (R02328, EC 2.7.7.24). Catalysed by glucose-1-phosphate thymidylyltransferase: SEQ_1419.
2. dTDP-glucose <=> dTDP-4-oxo-6-deoxy-D-glucose. dTDP-glucose <=> dTDP-4-oxo-6-deoxy-D-glucose + H2O (R06513, EC 4.2.1.46). Catalysed by dTDP-glucose 4,6-dehydratase: SEQ_1417.
3. dTDP-4-oxo-6-deoxy-D-glucose <=> dTDP-4-dehydro-beta-L-rhamnose (R06514, EC 5.1.3.13). Catalysed by dTDP-4-dehydrorhamnose 3,5-epimerase: SEQ_1418.
4. dTDP-4-dehydro-beta-L-rhamnose <=> dTDP-L-rhamnose. dTDP-L-rhamnose + NADP+ <=> dTDP-4-dehydro-beta-L-rhamnose + NADPH + H+ (R02777, EC 1.1.1.133). Catalysed by dTDP-4-dehydrorhamnose reductase: SEQ_0962.

## C10-C20 isoprenoid biosynthesis, bacteria (module M00364, complete in this genome)
1. Dimethylallyl diphosphate + Isopentenyl diphosphate <=> Geranyl diphosphate. Dimethylallyl diphosphate + Isopentenyl diphosphate <=> Diphosphate + Geranyl diphosphate (R01658, EC 2.5.1.1). Catalysed by geranylgeranyl diphosphate synthase, type II: SEQ_0642.
2. Geranyl diphosphate + Isopentenyl diphosphate <=> trans,trans-Farnesyl diphosphate. Geranyl diphosphate + Isopentenyl diphosphate <=> Diphosphate + trans,trans-Farnesyl diphosphate (R02003, EC 2.5.1.10). Catalysed by geranylgeranyl diphosphate synthase, type II: SEQ_0642.
3. trans,trans-Farnesyl diphosphate + Isopentenyl diphosphate <=> Geranylgeranyl diphosphate. trans,trans-Farnesyl diphosphate + Isopentenyl diphosphate <=> Diphosphate + Geranylgeranyl diphosphate (R02061, EC 2.5.1.29). Catalysed by geranylgeranyl diphosphate synthase, type II: SEQ_0642.

## Proline biosynthesis, glutamate => proline (module M00015, complete in this genome)
1. L-Glutamate <=> L-Glutamyl 5-phosphate. ATP + L-Glutamate <=> ADP + L-Glutamyl 5-phosphate (R00239, EC 2.7.2.11). Catalysed by glutamate 5-kinase: SEQ_1808.
2. L-Glutamyl 5-phosphate <=> L-Glutamate 5-semialdehyde. L-Glutamate 5-semialdehyde + Orthophosphate + NADP+ <=> L-Glutamyl 5-phosphate + NADPH + H+ (R03313, EC 1.2.1.41). Catalysed by glutamate-5-semialdehyde dehydrogenase: SEQ_1807.
3. L-Glutamate 5-semialdehyde <=> (S)-1-Pyrroline-5-carboxylate. L-Glutamate 5-semialdehyde <=> (S)-1-Pyrroline-5-carboxylate + H2O (R03314). Non-enzymatic.
4. (S)-1-Pyrroline-5-carboxylate <=> L-Proline. L-Proline + NADP+ <=> (S)-1-Pyrroline-5-carboxylate + NADPH + H+ (R01251, EC 1.5.1.2). Catalysed by pyrroline-5-carboxylate reductase: SEQ_2135.

## UDP-Glc biosynthesis, Glc => UDP-Glc (module M00549, complete in this genome)
1. alpha-D-Glucose <=> alpha-D-Glucose 6-phosphate. Reaction R01786 (SEQ_0613), as in step 1 of module M00001.
2. alpha-D-Glucose 6-phosphate <=> D-Glucose 1-phosphate. D-Glucose 1-phosphate <=> alpha-D-Glucose 6-phosphate (R00959, EC 5.4.2.2). Catalysed by phosphoglucomutase: SEQ_0637, SEQ_1067.
3. D-Glucose 1-phosphate <=> UDP-glucose. UTP + D-Glucose 1-phosphate <=> Diphosphate + UDP-glucose (R00289, EC 2.7.7.9). Catalysed by UTP--glucose-1-phosphate uridylyltransferase: hasC1 (SEQ_0271), gtaB2 (SEQ_0289).

## Cysteine biosynthesis, serine => cysteine (module M00021, complete in this genome)
1. L-Serine <=> O-Acetyl-L-serine. L-Serine + Acetyl-CoA <=> O-Acetyl-L-serine + CoA (R00586, EC 2.3.1.30). Catalysed by serine O-acetyltransferase: SEQ_1993.
2. O-Acetyl-L-serine + Hydrogen sulfide <=> L-Cysteine. O-Acetyl-L-serine + Hydrogen sulfide <=> L-Cysteine + Acetate (R00897, EC 2.5.1.47). Catalysed by cysteine synthase: SEQ_1768.

## Phosphate acetyltransferase-acetate kinase pathway, acetyl-CoA => acetate (module M00579, complete in this genome)
1. Acetyl-CoA <=> Acetyl phosphate. Acetyl-CoA + Orthophosphate <=> CoA + Acetyl phosphate (R00230, EC 2.3.1.8). Catalysed by phosphate acetyltransferase: SEQ_1146.
2. Acetyl phosphate <=> Acetate. ATP + Acetate <=> ADP + Acetyl phosphate (R00315, EC 2.7.2.1). Catalysed by acetate kinase: SEQ_0118.

## Glycogen degradation, glycogen => glucose-6P (module M00855, complete in this genome)
1. Starch <=> D-Glucose 1-phosphate. Starch + Orthophosphate <=> Amylose + D-Glucose 1-phosphate (R02111, EC 2.4.1.1). Catalysed by glycogen phosphorylase: SEQ_0914, SEQ_1435; 4-alpha-glucanotransferase: SEQ_1436; pullulanase: SEQ_0908.
2. D-Glucose 1-phosphate <=> D-Glucose 6-phosphate (R08639, EC 5.4.2.2). Catalysed by phosphoglucomutase: SEQ_0637, SEQ_1067.

## Tetrahydrofolate biosynthesis, GTP => THF (module M00126, partly present)
1. GTP <=> Formamidopyrimidine nucleoside triphosphate. GTP + H2O <=> Formamidopyrimidine nucleoside triphosphate (R00428, EC 3.5.4.16). Catalysed by GTP cyclohydrolase IA: SEQ_1124.
2. Formamidopyrimidine nucleoside triphosphate <=> 2,5-Diaminopyrimidine nucleoside triphosphate. Formamidopyrimidine nucleoside triphosphate + H2O <=> 2,5-Diaminopyrimidine nucleoside triphosphate + Formate (R05046, EC 3.5.4.16). Catalysed by GTP cyclohydrolase IA: SEQ_1124.
3. 2,5-Diaminopyrimidine nucleoside triphosphate <=> 2,5-Diamino-6-(5'-triphosphoryl-3',4'-trihydroxy-2'-oxopentyl)-amino-4-oxopyrimidine (R05048, EC 3.5.4.16). Catalysed by GTP cyclohydrolase IA: SEQ_1124.
4. 2,5-Diamino-6-(5'-triphosphoryl-3',4'-trihydroxy-2'-oxopentyl)-amino-4-oxopyrimidine <=> 7,8-Dihydroneopterin 3'-triphosphate. 7,8-Dihydroneopterin 3'-triphosphate + H2O <=> 2,5-Diamino-6-(5'-triphosphoryl-3',4'-trihydroxy-2'-oxopentyl)-amino-4-oxopyrimidine (R04639, EC 3.5.4.16). Catalysed by GTP cyclohydrolase IA: SEQ_1124.
5. 7,8-Dihydroneopterin 3'-triphosphate <=> Dihydroneopterin phosphate. Reaction R04638. No gene is listed for this step.
6. Dihydroneopterin phosphate <=> 7,8-Dihydroneopterin. Reaction R04621. No gene is listed for this step.
7. 7,8-Dihydroneopterin <=> 6-(Hydroxymethyl)-7,8-dihydropterin. 7,8-Dihydroneopterin <=> Glycolaldehyde + 6-(Hydroxymethyl)-7,8-dihydropterin (R03504, EC 4.1.2.25). Catalysed by 7,8-dihydroneopterin aldolase/epimerase/oxygenase: SEQ_1126.
8. 6-(Hydroxymethyl)-7,8-dihydropterin <=> 6-Hydroxymethyl-7,8-dihydropterin diphosphate. ATP + 6-(Hydroxymethyl)-7,8-dihydropterin <=> AMP + 6-Hydroxymethyl-7,8-dihydropterin diphosphate (R03503, EC 2.7.6.3). Catalysed by 2-amino-4-hydroxy-6-hydroxymethyldihydropteridine diphosphokinase: SEQ_1127.
9. From the product of step 7: 6-(Hydroxymethyl)-7,8-dihydropterin <=> Dihydropteroate. 6-(Hydroxymethyl)-7,8-dihydropterin + 4-Aminobenzoate <=> Dihydropteroate + H2O (R03066, EC 2.5.1.15). Catalysed by dihydropteroate synthase: SEQ_1125.
10. From the product of step 8: 6-Hydroxymethyl-7,8-dihydropterin diphosphate <=> Dihydropteroate. 6-Hydroxymethyl-7,8-dihydropterin diphosphate + 4-Aminobenzoate <=> Diphosphate + Dihydropteroate (R03067, EC 2.5.1.15). Catalysed by dihydropteroate synthase: SEQ_1125.
11. Dihydropteroate <=> Dihydrofolate. ATP + Dihydropteroate + L-Glutamate <=> ADP + Orthophosphate + Dihydrofolate (R02237, EC 6.3.2.12, 6.3.2.17). Catalysed by dihydrofolate synthase / folylpolyglutamate synthase: SEQ_1123.
12. Dihydrofolate <=> Tetrahydrofolate. Tetrahydrofolate + NAD+ <=> Dihydrofolate + NADH + H+ (R00936, EC 1.5.1.3). Catalysed by dihydrofolate reductase: SEQ_1111. Alternatively: Tetrahydrofolate + NADP+ <=> Dihydrofolate + NADPH + H+ (R00939, EC 1.5.1.3). Catalysed by dihydrofolate reductase: SEQ_1111.

## Shikimate pathway, phosphoenolpyruvate + erythrose-4P => chorismate (module M00022, partly present)
1. Phosphoenolpyruvate + D-Erythrose 4-phosphate <=> 2-Dehydro-3-deoxy-D-arabino-heptonate 7-phosphate. Phosphoenolpyruvate + D-Erythrose 4-phosphate + H2O <=> 2-Dehydro-3-deoxy-D-arabino-heptonate 7-phosphate + Orthophosphate (R01826, EC 2.5.1.54). Catalysed by 3-deoxy-7-phosphoheptulonate synthase: SEQ_1678.
2. 2-Dehydro-3-deoxy-D-arabino-heptonate 7-phosphate <=> 3-Dehydroquinate. 2-Dehydro-3-deoxy-D-arabino-heptonate 7-phosphate <=> 3-Dehydroquinate + Orthophosphate (R03083, EC 4.2.3.4). Catalysed by 3-dehydroquinate synthase: SEQ_1679.
3. 3-Dehydroquinate <=> 3-Dehydroshikimate. 3-Dehydroquinate <=> 3-Dehydroshikimate + H2O (R03084, EC 4.2.1.10). Catalysed by 3-dehydroquinate dehydratase I: SEQ_0991.
4. 3-Dehydroshikimate <=> Shikimate. Reaction R02413. No gene is listed for this step.
5. Shikimate <=> Shikimate 3-phosphate. ATP + Shikimate <=> ADP + Shikimate 3-phosphate (R02412, EC 2.7.1.71). Catalysed by shikimate kinase: SEQ_0727.
6. Shikimate 3-phosphate <=> 5-O-(1-Carboxyvinyl)-3-phosphoshikimate. Phosphoenolpyruvate + Shikimate 3-phosphate <=> Orthophosphate + 5-O-(1-Carboxyvinyl)-3-phosphoshikimate (R03460, EC 2.5.1.19). Catalysed by 3-phosphoshikimate 1-carboxyvinyltransferase: SEQ_0726.
7. 5-O-(1-Carboxyvinyl)-3-phosphoshikimate <=> Chorismate. 5-O-(1-Carboxyvinyl)-3-phosphoshikimate <=> Chorismate + Orthophosphate (R01714, EC 4.2.3.5). Catalysed by chorismate synthase: SEQ_0992.

## De novo pyrimidine biosynthesis, glutamine (+ PRPP) => UMP (module M00051, partly present)
1. L-Glutamine <=> Carbamoyl phosphate. 2 ATP + L-Glutamine + HCO3- + H2O <=> 2 ADP + Orthophosphate + L-Glutamate + Carbamoyl phosphate (R00575, EC 6.3.5.5). Catalysed by carbamoyl-phosphate synthase large subunit: SEQ_1313; carbamoyl-phosphate synthase small subunit: SEQ_1314.
2. Carbamoyl phosphate <=> N-Carbamoyl-L-aspartate. Carbamoyl phosphate + L-Aspartate <=> Orthophosphate + N-Carbamoyl-L-aspartate (R01397, EC 2.1.3.2). Catalysed by aspartate carbamoyltransferase catalytic subunit: SEQ_1315.
3. N-Carbamoyl-L-aspartate <=> (S)-Dihydroorotate. (S)-Dihydroorotate + H2O <=> N-Carbamoyl-L-aspartate (R01993, EC 3.5.2.3). Catalysed by dihydroorotase: SEQ_1342.
4. (S)-Dihydroorotate <=> Orotate. (S)-Dihydroorotate + Fumarate <=> Orotate + Succinate (R01867, EC 1.3.98.1). Catalysed by dihydroorotate dehydrogenase (fumarate): SEQ_0655.
5. Orotate + 5-Phospho-alpha-D-ribose 1-diphosphate <=> Orotidine 5'-phosphate. Orotidine 5'-phosphate + Diphosphate <=> Orotate + 5-Phospho-alpha-D-ribose 1-diphosphate (R01870, EC 2.4.2.10). Catalysed by orotate phosphoribosyltransferase: SEQ_1349.
6. Orotidine 5'-phosphate <=> UMP. Orotidine 5'-phosphate <=> UMP + CO2 (R00965, EC 4.1.1.23). Catalysed by orotidine-5'-phosphate decarboxylase: SEQ_1350.

## C5 isoprenoid biosynthesis, mevalonate pathway (module M00095, partly present)
1. Acetyl-CoA <=> Acetoacetyl-CoA. 2 Acetyl-CoA <=> CoA + Acetoacetyl-CoA (R00238, EC 2.3.1.9). Catalysed by acetyl-CoA C-acetyltransferase: SEQ_1580, SEQ_1627.
2. Acetoacetyl-CoA + Acetyl-CoA <=> (S)-3-Hydroxy-3-methylglutaryl-CoA. (S)-3-Hydroxy-3-methylglutaryl-CoA + CoA <=> Acetyl-CoA + H2O + Acetoacetyl-CoA (R01978, EC 2.3.3.10). Catalysed by hydroxymethylglutaryl-CoA synthase: SEQ_1109.
3. (S)-3-Hydroxy-3-methylglutaryl-CoA <=> (R)-Mevalonate. Reaction R02082. No gene is listed for this step.
4. (R)-Mevalonate <=> (R)-5-Phosphomevalonate. ATP + (R)-Mevalonate <=> ADP + (R)-5-Phosphomevalonate (R02245, EC 2.7.1.36). Catalysed by mevalonate kinase: SEQ_1104.
5. (R)-5-Phosphomevalonate <=> (R)-5-Diphosphomevalonate. ATP + (R)-5-Phosphomevalonate <=> ADP + (R)-5-Diphosphomevalonate (R03245, EC 2.7.4.2). Catalysed by phosphomevalonate kinase: SEQ_1106.
6. (R)-5-Diphosphomevalonate <=> Isopentenyl diphosphate. ATP + (R)-5-Diphosphomevalonate <=> ADP + Orthophosphate + Isopentenyl diphosphate + CO2 (R01121, EC 4.1.1.33). Catalysed by diphosphomevalonate decarboxylase: SEQ_1105.
7. Isopentenyl diphosphate <=> Dimethylallyl diphosphate (R01123, EC 5.3.3.2). Catalysed by isopentenyl-diphosphate Delta-isomerase: SEQ_1107.

## Pimeloyl-ACP biosynthesis, BioC-BioH pathway, malonyl-ACP => pimeloyl-ACP (module M00572, partly present)
1. Malonyl-[acyl-carrier protein] <=> Malonyl-[acp] methyl ester. Reaction R09543. No gene is listed for this step.
2. Malonyl-[acp] methyl ester <=> 3-Ketoglutaryl-[acp] methyl ester. Malonyl-[acp] methyl ester + Malonyl-[acyl-carrier protein] <=> 3-Ketoglutaryl-[acp] methyl ester + CO2 + Acyl-carrier protein (R10115, EC 2.3.1.179). Catalysed by 3-oxoacyl-[acyl-carrier-protein] synthase II: SEQ_0483.
3. 3-Ketoglutaryl-[acp] methyl ester <=> 3-Hydroxyglutaryl-[acp] methyl ester. 3-Ketoglutaryl-[acp] methyl ester + NADPH + H+ <=> 3-Hydroxyglutaryl-[acp] methyl ester + NADP+ (R10116, EC 1.1.1.100). Catalysed by 3-oxoacyl-[acyl-carrier protein] reductase: SEQ_0482, SEQ_1668.
4. 3-Hydroxyglutaryl-[acp] methyl ester <=> Enoylglutaryl-[acp] methyl ester. 3-Hydroxyglutaryl-[acp] methyl ester <=> Enoylglutaryl-[acp] methyl ester + H2O (R10117, EC 4.2.1.59). Catalysed by 3-hydroxyacyl-[acyl-carrier-protein] dehydratase: SEQ_0485.
5. Enoylglutaryl-[acp] methyl ester <=> Glutaryl-[acp] methyl ester. Reaction R10118. No gene is listed for this step.
6. Glutaryl-[acp] methyl ester <=> 3-Ketopimeloyl-[acp] methyl ester. Glutaryl-[acp] methyl ester + Malonyl-[acyl-carrier protein] <=> 3-Ketopimeloyl-[acp] methyl ester + CO2 + Acyl-carrier protein (R10119, EC 2.3.1.179). Catalysed by 3-oxoacyl-[acyl-carrier-protein] synthase II: SEQ_0483.
7. 3-Ketopimeloyl-[acp] methyl ester <=> 3-Hydroxypimeloyl-[acp] methyl ester. 3-Ketopimeloyl-[acp] methyl ester + NADPH + H+ <=> 3-Hydroxypimeloyl-[acp] methyl ester + NADP+ (R10120, EC 1.1.1.100). Catalysed by 3-oxoacyl-[acyl-carrier protein] reductase: SEQ_0482, SEQ_1668.
8. 3-Hydroxypimeloyl-[acp] methyl ester <=> Enoylpimeloyl-[acp] methyl ester. 3-Hydroxypimeloyl-[acp] methyl ester <=> Enoylpimeloyl-[acp] methyl ester + H2O (R10121, EC 4.2.1.59). Catalysed by 3-hydroxyacyl-[acyl-carrier-protein] dehydratase: SEQ_0485.
9. Enoylpimeloyl-[acp] methyl ester <=> Pimeloyl-[acyl-carrier protein] methyl ester. Reaction R10122. No gene is listed for this step.
10. Pimeloyl-[acyl-carrier protein] methyl ester <=> Pimeloyl-[acyl-carrier protein]. Reaction R09725. No gene is listed for this step.

## Glucuronate degradation, glucuronate => pyruvate + glyceraldehyde-3P (module M00061, partly present)
1. D-Glucuronate <=> D-Fructuronate (R01482, EC 5.3.1.12). Catalysed by glucuronate isomerase: SEQ_0716.
2. D-Fructuronate <=> D-Mannonate. Reaction R02454. No gene is listed for this step.
3. D-Mannonate <=> 2-Dehydro-3-deoxy-D-gluconate. D-Mannonate <=> 2-Dehydro-3-deoxy-D-gluconate + H2O (R05606, EC 4.2.1.8). Catalysed by mannonate dehydratase: SEQ_0717.
4. 2-Dehydro-3-deoxy-D-gluconate <=> 2-Dehydro-3-deoxy-6-phospho-D-gluconate. ATP + 2-Dehydro-3-deoxy-D-gluconate <=> ADP + 2-Dehydro-3-deoxy-6-phospho-D-gluconate (R01541, EC 2.7.1.45). Catalysed by 2-dehydro-3-deoxygluconokinase: SEQ_0712, SEQ_1482.
5. 2-Dehydro-3-deoxy-6-phospho-D-gluconate <=> Pyruvate + D-Glyceraldehyde 3-phosphate. 2-Dehydro-3-deoxy-6-phospho-D-gluconate <=> D-Glyceraldehyde 3-phosphate + Pyruvate (R05605, EC 4.1.2.14). Catalysed by 2-dehydro-3-deoxyphosphogluconate aldolase / (4S)-4-hydroxy-2-oxoglutarate aldolase: SEQ_0715, SEQ_1481.

## Adenine ribonucleotide degradation, AMP => Urate (module M00958, partly present)
1. AMP <=> IMP. Reaction R00181. No gene is listed for this step.
2. IMP <=> Inosine. IMP + H2O <=> Inosine + Orthophosphate (R01126, EC 3.1.3.5). Catalysed by 5'-nucleotidase: SEQ_1278.
3. From the substrate of step 1: AMP <=> Adenosine. AMP + H2O <=> Adenosine + Orthophosphate (R00183, EC 3.1.3.5). Catalysed by 5'-nucleotidase: SEQ_1278.
4. Adenosine <=> Inosine. Adenosine + H2O <=> Inosine + Ammonia (R01560, EC 3.5.4.4). Catalysed by adenosine deaminase: SEQ_0877.
5. Inosine <=> Hypoxanthine. Inosine + Orthophosphate <=> Hypoxanthine + alpha-D-Ribose 1-phosphate (R01863, EC 2.4.2.1). Catalysed by purine-nucleoside phosphorylase: SEQ_1354.
6. Hypoxanthine <=> Xanthine. Reaction R01768 or R01769. No gene is listed for this step.
7. Xanthine <=> Urate. Reaction R02103 or R02107. No gene is listed for this step.

## Cysteine biosynthesis, methionine => cysteine (module M00609, partly present)
1. L-Methionine <=> S-Adenosyl-L-methionine. Orthophosphate + Diphosphate + S-Adenosyl-L-methionine <=> ATP + L-Methionine + H2O (R00177, EC 2.5.1.6). Catalysed by S-adenosylmethionine synthetase: SEQ_0706.
2. S-Adenosyl-L-methionine <=> S-Adenosyl-L-homocysteine. Reaction R10404. No gene is listed for this step.
3. S-Adenosyl-L-homocysteine <=> S-Ribosyl-L-homocysteine. S-Adenosyl-L-homocysteine + H2O <=> S-Ribosyl-L-homocysteine + Adenine (R00194, EC 3.2.2.9). Catalysed by adenosylhomocysteine nucleosidase: SEQ_1662.
4. S-Ribosyl-L-homocysteine <=> L-Homocysteine. S-Ribosyl-L-homocysteine <=> (S)-4,5-Dihydroxypentane-2,3-dione + L-Homocysteine (R01291, EC 4.4.1.21). Catalysed by S-ribosylhomocysteine lyase: SEQ_1782.
5. L-Homocysteine <=> L-Cystathionine. Reaction R10305. No gene is listed for this step.
6. L-Cystathionine <=> L-Cysteine. Reaction R01001. No gene is listed for this step.

## Glycogen biosynthesis, glucose-1P => glycogen/starch (module M00854, partly present)
1. D-Glucose 1-phosphate <=> UDP-glucose. Reaction R00289 (hasC1, gtaB2), as in step 3 of module M00549.
2. UDP-glucose <=> Amylose. Reaction R00292. No gene is listed for this step.
3. From the substrate of step 1: D-Glucose 1-phosphate <=> ADP-glucose. ATP + D-Glucose 1-phosphate <=> Diphosphate + ADP-glucose (R00948, EC 2.7.7.27). Catalysed by glucose-1-phosphate adenylyltransferase: SEQ_0911, SEQ_0912.
4. ADP-glucose <=> Amylose. ADP-glucose + Amylose <=> ADP + Amylose (R02421, EC 2.4.1.21). Catalysed by starch synthase: SEQ_0913.
5. Amylose <=> Starch. Reaction R02110. No gene is listed for this step.

## Ornithine-ammonia cycle (module M00978, partly present)
1. Ammonia <=> L-Glutamine. ATP + L-Glutamate + Ammonia <=> ADP + Orthophosphate + L-Glutamine (R00253, EC 6.3.1.2). Catalysed by glutamine synthetase: SEQ_0351.
2. L-Glutamine <=> Carbamoyl phosphate. Reaction R00575 (SEQ_1313, SEQ_1314), as in step 1 of module M00051.
3. Carbamoyl phosphate <=> L-Citrulline. Carbamoyl phosphate + L-Ornithine <=> Orthophosphate + L-Citrulline (R01398, EC 2.1.3.3). Catalysed by ornithine carbamoyltransferase: SEQ_0599.
4. L-Citrulline <=> N-(L-Arginino)succinate. Reaction R01954. No gene is listed for this step.
5. N-(L-Arginino)succinate <=> L-Arginine. Reaction R01086. No gene is listed for this step.
6. L-Arginine <=> CO2 + Ammonia. Reaction R13308. No gene is listed for this step.

## Guanine ribonucleotide degradation, GMP => Urate (module M00959, partly present)
1. GMP <=> Guanosine. GMP + H2O <=> Guanosine + Orthophosphate (R01227, EC 3.1.3.5). Catalysed by 5'-nucleotidase: SEQ_1278.
2. Guanosine <=> Guanine. Guanosine + Orthophosphate <=> Guanine + alpha-D-Ribose 1-phosphate (R02147, EC 2.4.2.1). Catalysed by purine-nucleoside phosphorylase: SEQ_1354.
3. Guanine <=> Xanthine. Reaction R01676. No gene is listed for this step.
4. Xanthine <=> Urate. Reaction R02103 or R02107. No gene is listed for this step.

## Further reactions
3-Oxohexanoyl-CoA <=> Butanoyl-CoA + Acetyl-CoA. Acetyl-CoA + Butanoyl-CoA <=> CoA + 3-Oxohexanoyl-CoA (R01177, EC 2.3.1.9). Catalysed by acetyl-CoA C-acetyltransferase: SEQ_1580, SEQ_1627.
3-Oxopropanoate <=> 3-Hydroxypropanoate. 3-Hydroxypropanoate + NADP+ <=> 3-Oxopropanoate + NADPH + H+ (R09289, EC 1.1.1.-). Catalysed by 3-hydroxy acid dehydrogenase / malonic semialdehyde reductase: SEQ_1147.
2-Hydroxymuconate <=> gamma-Oxalocrotonate (R03966, EC 5.3.2.6). Catalysed by 4-oxalocrotonate tautomerase: SEQ_1159.
Acetaldehyde <=> Acetyl-CoA. Acetaldehyde + CoA + NAD+ <=> Acetyl-CoA + NADH + H+ (R00228, EC 1.2.1.10). Catalysed by acetaldehyde dehydrogenase / alcohol dehydrogenase: SEQ_0044.
2-Hydroxy-5-methyl-cis,cis-muconate <=> 2-Oxo-5-methyl-cis-muconate (R05389, EC 5.3.2.6). Catalysed by 4-oxalocrotonate tautomerase: SEQ_1159.
Phosphoenolpyruvate <=> Oxaloacetate. Orthophosphate + Oxaloacetate <=> H2O + Phosphoenolpyruvate + CO2 (R00345, EC 4.1.1.31). Catalysed by phosphoenolpyruvate carboxylase: SEQ_0776.
2-Oxoglutarate <=> L-Glutamate. L-Glutamate + NADP+ + H2O <=> 2-Oxoglutarate + Ammonia + NADPH + H+ (R00248, EC 1.4.1.4). Catalysed by glutamate dehydrogenase (NADP+): SEQ_1280.
D-Erythrose 4-phosphate + Glycerone phosphate <=> Sedoheptulose 1,7-bisphosphate. Sedoheptulose 1,7-bisphosphate <=> Glycerone phosphate + D-Erythrose 4-phosphate (R01829, EC 4.1.2.13). Catalysed by fructose-bisphosphate aldolase, class II: SEQ_1943.
5'-Methylthioadenosine <=> 5-Methylthio-D-ribose. 5'-Methylthioadenosine + H2O <=> Adenine + 5-Methylthio-D-ribose (R01401, EC 3.2.2.9). Catalysed by adenosylhomocysteine nucleosidase: SEQ_1662.
3-Methyl-2-oxobutanoic acid <=> L-Valine. L-Valine + 2-Oxoglutarate <=> 3-Methyl-2-oxobutanoic acid + L-Glutamate (R01214, EC 2.6.1.42). Catalysed by branched-chain amino acid aminotransferase: SEQ_1337.
(S)-3-Methyl-2-oxopentanoic acid <=> L-Isoleucine. L-Isoleucine + 2-Oxoglutarate <=> (S)-3-Methyl-2-oxopentanoic acid + L-Glutamate (R02199, EC 2.6.1.42). Catalysed by branched-chain amino acid aminotransferase: SEQ_1337.
alpha-D-Glucose 6-phosphate <=> beta-D-Glucose 6-phosphate (R02739, EC 5.3.1.9). Catalysed by glucose-6-phosphate isomerase: SEQ_0287.
L-Glutamate <=> L-Glutamyl-tRNA(Glu). tRNA(Glu) + L-Glutamate + ATP <=> L-Glutamyl-tRNA(Glu) + Diphosphate + AMP (R05578, EC 6.1.1.24). Catalysed by nondiscriminating glutamyl-tRNA synthetase: SEQ_0300.
2-Phosphoglycolate <=> Glycolate. 2-Phosphoglycolate + H2O <=> Glycolate + Orthophosphate (R01334, EC 3.1.3.18). Catalysed by phosphoglycolate phosphatase: SEQ_2211.
Glycine <=> Ammonia. Glycine + Tetrahydrofolate + NAD+ <=> 5,10-Methylenetetrahydrofolate + Ammonia + CO2 + NADH + H+ (R01221, EC 1.4.1.27). Catalysed by dihydrolipoyl dehydrogenase: SEQ_1403.
Uridine <=> alpha-D-Ribose 1-phosphate. Uridine + Orthophosphate <=> Uracil + alpha-D-Ribose 1-phosphate (R01876, EC 2.4.2.2). Catalysed by pyrimidine-nucleoside phosphorylase: SEQ_1058.
Riboflavin <=> FMN. ATP + Riboflavin <=> ADP + FMN (R00549, EC 2.7.1.26). Catalysed by riboflavin kinase / FMN adenylyltransferase: SEQ_1037.
FMN <=> FAD. ATP + FMN <=> Diphosphate + FAD (R00161, EC 2.7.7.2). Catalysed by riboflavin kinase / FMN adenylyltransferase: SEQ_1037.
Adenylyl-[sulfur-carrier protein] <=> Thiocarboxy-[sulfur-carrier protein]. [Enzyme]-S-sulfanylcysteine + Adenylyl-[sulfur-carrier protein] + Reduced acceptor <=> AMP + Thiocarboxy-[sulfur-carrier protein] + [Enzyme]-cysteine + Acceptor (R07461, EC 2.8.1.4). Catalysed by tRNA uracil 4-sulfurtransferase: SEQ_0997.
UDP-glucose <=> UDP-glucuronate. UDP-glucose + H2O + 2 NAD+ <=> UDP-glucuronate + 2 NADH + 2 H+ (R00286, EC 1.1.1.22). Catalysed by UDPglucose 6-dehydrogenase: SEQ_0270.
beta-D-Glucuronoside <=> D-Glucuronate. H2O + beta-D-Glucuronoside <=> D-Glucuronate + Alcohol (R01478, EC 3.2.1.31). Catalysed by beta-glucuronidase: SEQ_0713.
N-Succinyl-LL-2,6-diaminoheptanedioate <=> LL-2,6-Diaminoheptanedioate. N-Succinyl-LL-2,6-diaminoheptanedioate + H2O <=> Succinate + LL-2,6-Diaminoheptanedioate (R02734, EC 3.5.1.18). Catalysed by succinyl-diaminopimelate desuccinylase: SEQ_0601, SEQ_1901.
(GlcA)2 (GlcNAc)1 (S)1 <=> (GlcA)1 (GlcNAc)1 (S)1. G13040 + H2O <=> G09660 + D-Glucuronate (R07818, EC 3.2.1.31). Catalysed by beta-glucuronidase: SEQ_0713.
Nicotinate D-ribonucleotide <=> Deamino-NAD+. ATP + Nicotinate D-ribonucleotide <=> Diphosphate + Deamino-NAD+ (R03005, EC 2.7.7.18). Catalysed by nicotinate-nucleotide adenylyltransferase: SEQ_1910.
Deamino-NAD+ <=> NAD+. ATP + Deamino-NAD+ + Ammonia <=> AMP + Diphosphate + NAD+ (R00189, EC 6.3.1.5). Catalysed by NAD+ synthase: SEQ_1792.
L-Leucine <=> 4-Methyl-2-oxopentanoate. L-Leucine + 2-Oxoglutarate <=> 4-Methyl-2-oxopentanoate + L-Glutamate (R01090, EC 2.6.1.42). Catalysed by branched-chain amino acid aminotransferase: SEQ_1337.
Enzyme N6-(dihydrolipoyl)lysine <=> Enzyme N6-(lipoyl)lysine. Enzyme N6-(dihydrolipoyl)lysine + NAD+ <=> Enzyme N6-(lipoyl)lysine + NADH + H+ (R07618, EC 1.8.1.4). Catalysed by dihydrolipoyl dehydrogenase: SEQ_1403.
D-Fructose 6-phosphate <=> D-Mannose 6-phosphate. D-Mannose 6-phosphate <=> D-Fructose 6-phosphate (R00772, EC 5.3.1.8). Catalysed by mannose-6-phosphate isomerase: SEQ_0434.
4-(Cytidine 5'-diphospho)-2-C-methyl-D-erythritol <=> 2-Phospho-4-(cytidine 5'-diphospho)-2-C-methyl-D-erythritol. 4-(Cytidine 5'-diphospho)-2-C-methyl-D-erythritol + ATP <=> 2-Phospho-4-(cytidine 5'-diphospho)-2-C-methyl-D-erythritol + ADP (R05634, EC 2.7.1.148). Catalysed by 4-diphosphocytidyl-2-C-methyl-D-erythritol kinase: SEQ_0092.
Pyruvate <=> L-Alanine. L-Alanine + 2-Oxoglutarate <=> Pyruvate + L-Glutamate (R00258, EC 2.6.1.2). Catalysed by alanine-synthesizing transaminase: SEQ_0458.
Anthraniloyl-CoA <=> 2-Methylquinolin-4-ol. Anthraniloyl-CoA + 2 Malonyl-CoA <=> 2-Methylquinolin-4-ol + 3 CO2 + 3 CoA (R12049, EC 2.3.1.-). Catalysed by acyl carrier protein: SEQ_0024, SEQ_0479.
2-Dehydropantoate <=> (R)-Pantoate. (R)-Pantoate + NADP+ <=> 2-Dehydropantoate + NADPH + H+ (R02472, EC 1.1.1.169). Catalysed by 2-dehydropantoate 2-reductase: SEQ_1302.
D-Glyceraldehyde 3-phosphate <=> 3-Phospho-D-glycerate. D-Glyceraldehyde 3-phosphate + NADP+ + H2O <=> 3-Phospho-D-glycerate + NADPH + H+ (R01058, EC 1.2.1.9). Catalysed by glyceraldehyde-3-phosphate dehydrogenase (NADP+): SEQ_0891.
Thiamin monophosphate <=> Thiamine. Thiamin monophosphate + H2O <=> Thiamine + Orthophosphate (R02135, EC 3.1.3.100). Catalysed by ribosome biogenesis GTPase / thiamine phosphate phosphatase: SEQ_0333.
Thiamine <=> Thiamin diphosphate. ATP + Thiamine <=> AMP + Thiamin diphosphate (R00619, EC 2.7.6.2). Catalysed by thiamine pyrophosphokinase: SEQ_0335.
Chorismate <=> Anthranilate. Chorismate + Ammonia <=> Anthranilate + Pyruvate + H2O (R00985, EC 4.1.3.27). Catalysed by anthranilate synthase component II: SEQ_2031.
Chorismate <=> Anthranilate. Chorismate + L-Glutamine <=> Anthranilate + Pyruvate + L-Glutamate (R00986, EC 4.1.3.27). Catalysed by anthranilate synthase component II: SEQ_2031.
(GalNAc)2 (GlcA)1 (S)1 <=> DWA-2. G13043 + H2O <=> DWA-2 + N-Acetylgalactosamine (R07824, EC 3.2.1.35). Catalysed by hyaluronoglucosaminidase: SEQ_1693.
D-Galacturonate <=> D-Tagaturonate (R01983, EC 5.3.1.12). Catalysed by glucuronate isomerase: SEQ_0716.
Acetoacetate <=> (R)-3-Hydroxybutanoate. (R)-3-Hydroxybutanoate + NAD+ <=> Acetoacetate + NADH + H+ (R01361, EC 1.1.1.30). Catalysed by 3-hydroxybutyrate dehydrogenase: SEQ_1624.
L-Serine <=> Pyruvate. L-Serine <=> Pyruvate + Ammonia (R00220, EC 4.3.1.17). Catalysed by L-serine dehydratase: SEQ_2209, SEQ_2210.
